One subsystem of Path2Models BMID000000140660, a genome-scale metabolic model of Arcobacter butzleri (strain RM4018): 21 reactions and 33 genes.
The model assigns no subsystems; reactions are grouped by the KEGG pathway of their KEGG reaction, so a group may be only a fragment of its pathway. Arrows are two-way because the pipeline did not curate directions.

- ATP + L-aspartate(1-) <-> 4-phosphonato-L-aspartic acid(2-) + ADP in the intracellular. ATP:L-aspartate 4-phosphotransferase (EC 2.7.2.4), encoded by ABU_RS05995 or MetaCyc_GHWO_1197_MONOMER.
- H(+) + 4-phosphonato-L-aspartic acid(2-) + NADPH <-> L-aspartate 4-semialdehyde + NADP(+) + phosphate in the intracellular. L-Aspartate-4-semialdehyde:NADP+ oxidoreductase (phosphorylating) (EC 1.2.1.11), encoded by ABU_RS08940 or MetaCyc_GHWO_1786_MONOMER.
- H(+) + NADH(2-) + L-aspartate 4-semialdehyde <-> L-homoserine zwitterion + NAD(+) in the intracellular. L-Homoserine:NAD+ oxidoreductase (EC 1.1.1.3), encoded by ABU_RS00795.
- H(+) + O-phosphonato-L-homoserine(2-) + ADP <-> ATP + L-homoserine zwitterion in the intracellular. ATP:L-homoserine O-phosphotransferase (EC 2.7.1.39), encoded by thrB or MetaCyc_GHWO_2039_MONOMER.
- H(+) + L-aspartate 4-semialdehyde + NADPH <-> L-homoserine zwitterion + NADP(+) in the intracellular. L-homoserine:NADP+ oxidoreductase (EC 1.1.1.3), encoded by ABU_RS00795 or MetaCyc_GHWO_158_MONOMER.
- H(+) + NADH(2-) + 3-phospho-hydroxypyruvate <-> 3-phospho-D-glycerate + NAD(+) in the intracellular. 3-Phospho-D-glycerate:NAD+ 2-oxidoreductase (EC 1.1.1.95), encoded by serA or MetaCyc_GHWO_2046_MONOMER.
- 3-phospho-D-glycerate <-> 2-phospho-D-glycerate in the intracellular. 2-Phospho-D-glycerate 2,3-phosphomutase (EC 5.4.2.1, 5.4.2.4), encoded by gpmI or MetaCyc_GHWO_1616_MONOMER or MetaCyc_GHWO_1898_MONOMER.
- H(+) + NADH(2-) + lipoylprotein <-> dihydrolipoylprotein + NAD(+) in the intracellular. dihydrolipoylprotein:NAD+ oxidoreductase (EC 1.8.1.4), encoded by lpdA.
- NH4(+) + dihydrolipoylprotein + (6R)-5,10-methylenetetrahydrofolate <-> (6S)-5,6,7,8-tetrahydrofolate + S(8)-aminomethyldihydrolipoylprotein in the intracellular. S-aminomethyldihydrolipoylprotein:(6S)-tetrahydrofolate aminomethyltransferase (ammonia-forming) (EC 2.1.2.10), encoded by ABU_RS03270 or ABU_RS07285.
- (6R)-5,10-methylenetetrahydrofolate + H2O + glycine <-> L-serine + (6S)-5,6,7,8-tetrahydrofolate in the intracellular. 5,10-Methylenetetrahydrofolate:glycine hydroxymethyltransferase (EC 2.1.2.1), encoded by ABU_RS03270 or ABU_RS07285 or MetaCyc_GHWO_651_MONOMER or MetaCyc_GHWO_1458_MONOMER.
- H2O + O-phospho-L-serine <-> L-serine + phosphate in the intracellular. O-phospho-L-serine phosphohydrolase (EC 3.1.3.2, 3.1.3.26, 3.1.3.3, 3.1.3.8), encoded by serB or MetaCyc_GHWO_221_MONOMER.
- NH4(+) + pyruvate <-> L-serine in the intracellular. L-serine ammonia-lyase (EC 4.2.1.13, 4.3.1.15, 4.3.1.17, 4.3.1.19), encoded by ilvA.
- H(+) + CMP + 3-sn-phosphatidyl-L-serine <-> a CDP-diacylglycerol + L-serine in the intracellular. CDP-diacylglycerol:L-serine 3-phosphatidyltransferase (EC 2.7.8.8), encoded by ABU_RS05775 or MetaCyc_GHWO_1151_MONOMER.
- H2O + D-glyceraldehyde 3-phosphate + L-tryptophan zwitterion <-> L-serine + (1S,2R)-1-C-(indol-3-yl)glycerol 3-phosphate(2-) in the intracellular. L-serine hydro-lyase [adding 1-C-(indol-3-yl)glycerol 3-phosphate; L-tryptophan and glyceraldehyde-3-phosphate-forming] (EC 4.2.1.20), encoded by trpB or trpB or trpA or MetaCyc_GHWO_698_MONOMER or MetaCyc_GHWO_1293_MONOMER or MetaCyc_GHWO_1771_MONOMER.
- L-serine + glyoxylate <-> glycine + 3-hydroxypyruvate in the intracellular. L-Serine:glyoxylate aminotransferase (EC 2.6.1.45), encoded by ABU_RS03270 or ABU_RS07285.
- 2 H(+) + NADH(2-) + L-2-amino-3-oxobutanoate <-> L-threonine zwitterion + NAD(+) in the intracellular. L-threonine:NAD+ oxidoreductase (EC 1.1.1.103), no gene assigned.
- NH4(+) + 2-oxobutanoate <-> L-threonine zwitterion in the intracellular. L-threonine ammonia-lyase (2-oxobutanoate-forming) (EC 4.3.1.19), encoded by ilvA or MetaCyc_GHWO_2027_MONOMER.
- O-phosphonato-L-homoserine(2-) + H2O <-> L-threonine zwitterion + phosphate in the intracellular. O-phospho-L-homoserine phosphate-lyase (adding water;L-threonine-forming) (EC 4.2.3.1, 4.2.99.2), encoded by thrC or MetaCyc_GHWO_2065_MONOMER.
- homocysteine zwitterion + betaine <-> N,N-dimethylglycine zwitterion + L-methionine zwitterion in the intracellular. Trimethylaminoacetate:L-homosysteine S-methyltransferase (EC 2.1.1.5), encoded by metH or metE.
- 2-oxoglutarate + O-phospho-L-serine <-> 3-phospho-hydroxypyruvate + L-glutamate in the intracellular. 3-Phosphoserine:2-oxoglutarate aminotransferase (EC 2.6.1.52), no gene assigned.
- NH4(+) + hydrogen peroxide + methylglyoxal <-> ammonioacetone + H2O + dioxygen in the intracellular. aminoacetone:oxygen oxidoreductase(deaminating) (EC 1.4.3.21, 1.4.3.4), no gene assigned.

Genes: gpmI, MetaCyc_GHWO_1616_MONOMER, MetaCyc_GHWO_1898_MONOMER, serA, MetaCyc_GHWO_2046_MONOMER, ABU_RS05995, MetaCyc_GHWO_1197_MONOMER, serB, MetaCyc_GHWO_221_MONOMER, ABU_RS03270, ABU_RS07285, MetaCyc_GHWO_651_MONOMER, MetaCyc_GHWO_1458_MONOMER, ilvA, MetaCyc_GHWO_2027_MONOMER, thrC, MetaCyc_GHWO_2065_MONOMER, ABU_RS08940, MetaCyc_GHWO_1786_MONOMER, thrB, MetaCyc_GHWO_2039_MONOMER, ABU_RS00795, MetaCyc_GHWO_158_MONOMER, lpdA, ABU_RS05775, MetaCyc_GHWO_1151_MONOMER, trpB, trpA, MetaCyc_GHWO_698_MONOMER, MetaCyc_GHWO_1293_MONOMER, MetaCyc_GHWO_1771_MONOMER, metH, metE

Subsystem: Glycine, serine and threonine metabolism